Cell wall biosynthesis in Salmonella enterica subsp enterica serovar Enteritidis str CDC 2010K 1444
Subsystem of AGORA2 Salmonella enterica subsp enterica serovar Enteritidis str CDC 2010K 1444, a genome-scale metabolic model of Salmonella enterica subsp enterica serovar Enteritidis str CDC 2010K 1444, version 2.01. It holds 35 reactions and 23 genes.

1. Ethanolamine ammonia-lyase (ETHAAL), EC 4.3.1.7
   Ethanolamine => Acetaldehyde + Ammonium  (cytosol)
   Genes: SEEE1444_RS32605 or SEEE1444_RS32600

2. glucosamine-1-phosphate N-acetyltransferase (G1PACT), EC 2.3.1.157
   Acetyl-CoA + D-Glucosamine 1-phosphate => N-Acetyl-D-glucosamine 1-phosphate + CoA + H+  (cytosol)
   Genes: 886716.3.3031_5_4.peg

3. glutamine synthetase (uaaAgld) (GLNSP1), EC 6.3.1.2
   ATP + Ammonium + Undecaprenyl-diphospho-N-acetylmuramoyl-(N-acetylglucosamine)-L-alanyl-D-glutamyl-L-lysyl-D-alanyl-D-alanine => ADP + H+ + phosphate + Undecaprenyl-diphospho-N-acetylmuramoyl-(N-acetylglucosamine)-L-alanyl-D-glutaminyl-L-lysyl-D-alanyl-D-alanine  (cytosol)
   Genes: SEEE1444_RS26000

4. Hexadecanoyl(palmitoyl)-glycerol-3-phosphate O-acyltransferase (HDG3PACT)
   Glycerol 3-phosphate + fa6coa,Iso-C16:0 CoA Isohexadecanoyl-CoA <=> 1-hexadecanoyl-sn-glycerol 3-phosphate + CoA  (cytosol)
   Genes: SEEE1444_RS28250 or (SEEE1444_RS45670 and SEEE1444_RS36200)

5. phosphoglucosamine mutase (PGAMT), EC 5.4.2.10
   D-Glucosamine 1-phosphate <=> D-Glucosamine 6-phosphate  (cytosol)
   Genes: 886716.3.4707_3.peg

6. Stearoyl-glycerol-3-phosphate O-acyltransferase (SGAT)
   Glycerol 3-phosphate + Stearoyl-CoA (n-C18:0CoA) => 1-octadecanoyl-sn-glycerol 3-phosphate + CoA  (cytosol)
   Genes: SEEE1444_RS28250 or (SEEE1444_RS45670 and SEEE1444_RS36200)

7. Tetradecanoyl-CoA(myristoyl)-glycerol-3-phosphate O-acyltransferase (TDG3PACT)
   Glycerol 3-phosphate + Tetradecanoyl-CoA (n-C14:0CoA) <=> 1-tetradecanoyl-sn-glycerol 3-phosphate + CoA  (cytosol)
   Genes: SEEE1444_RS28250 or (SEEE1444_RS45670 and SEEE1444_RS36200)

8. dTDP-4-amino-4,6-dideoxy-D-glucose transaminase (TDPAGTA), EC 2.6.1.59
   dTDP-4-dehydro-6-deoxy-alpha-D-glucose(2-) + L-glutamate => 2-Oxoglutarate + dTDP-4-amino-4,6-dideoxy-D-galactose  (cytosol)
   Genes: SEEE1444_RS26935

9. dTDP-4-amino-4,6-dideoxy-D-glucose acetyltransferase (TDPADGAT), EC 2.3.1.210
   Acetyl-CoA + dTDP-4-amino-4,6-dideoxy-D-galactose => CoA + dTDP-4-acetamido-4,6-dideoxy-D-galactose + H+  (cytosol)
   Genes: SEEE1444_RS26940

10. DTDP-4-Dehydrorhamnose 3, 5-Epimerase (TDPDRE), EC 5.1.3.13
   dTDP-4-dehydro-6-deoxy-alpha-D-glucose(2-) => dTDP-4-dehydro-6-deoxy-L-mannose(2-)  (cytosol)
   Genes: SEEE1444_RS37135

11. myristoyl-lipoteichoic acid synthesis (n=24), linked, N-acetylglucosamine substituted (TECA5S140), EC 2.7.8.-
   Myristoyllipoteichoic acid (n=24), linked, unsubstituted + 24 UDP-N-acetyl-alpha-D-glucosamine(2-) <=> 24 H+ + Myristoyllipoteichoic acid (n=24), linked, N-acetyl-D-glucosamine + 24 UDP  (cytosol)
   Genes: SEEE1444_RS26970

12. palmitoyl-lipoteichoic acid synthesis (n=24), linked, N-acetylglucosamine substituted (TECA5S160), EC 2.7.8.-
   Palmitoyllipoteichoic acid (n=24), linked, unsubstituted + 24 UDP-N-acetyl-alpha-D-glucosamine(2-) <=> 24 H+ + Palmitoyllipoteichoic acid (n=24), linked, N-acetyl-D-glucosamine + 24 UDP  (cytosol)
   Genes: SEEE1444_RS26970

13. stearoyl-lipoteichoic acid synthesis (n=24), linked, N-acetylglucosamine substituted (TECA5S180), EC 2.7.8.-
   Stearoyllipoteichoic acid (n=24), linked, unsubstituted + 24 UDP-N-acetyl-alpha-D-glucosamine(2-) <=> 24 H+ + Stearoyllipoteichoic acid (n=24), linked, N-acetyl-D-glucosamine + 24 UDP  (cytosol)
   Genes: SEEE1444_RS26970

14. anteisopentadecanoyl-lipoteichoic acid synthesis (n=24), linked, N-acetylglucosamine substituted (TECA5SAI15), EC 2.7.8.-
   Anteisopentadecanoyllipoteichoic acid (n=24), linked, unsubstituted + 24 UDP-N-acetyl-alpha-D-glucosamine(2-) <=> Anteisopentadecanoyllipoteichoic acid (n=24), linked, N-acetyl-D-glucosamine + 24 H+ + 24 UDP  (cytosol)
   Genes: SEEE1444_RS26970

15. anteisoheptadecanoyl-lipoteichoic acid synthesis (n=24), linked, N-acetylglucosamine substituted (TECA5SAI17), EC 2.7.8.-
   Anteisoheptadecanoyllipoteichoic acid (n=24), linked, unsubstituted + 24 UDP-N-acetyl-alpha-D-glucosamine(2-) <=> Anteisoheptadecanoyllipoteichoic acid (n=24), linked, N-acetyl-D-glucosamine + 24 H+ + 24 UDP  (cytosol)
   Genes: SEEE1444_RS26970

16. isotetradecanoyl-lipoteichoic acid synthesis (n=24), linked, N-acetylglucosamine substituted (TECA5SI14), EC 2.7.8.-
   Isotetradecanoyllipoteichoic acid (n=24), linked, unsubstituted + 24 UDP-N-acetyl-alpha-D-glucosamine(2-) <=> 24 H+ + Isotetradecanoyllipoteichoic acid (n=24), linked, N-acetyl-D-glucosamine + 24 UDP  (cytosol)
   Genes: SEEE1444_RS26970

17. isopentadecanoyl-lipoteichoic acid synthesis (n=24), linked, N-acetylglucosamine substituted (TECA5SI15), EC 2.7.8.-
   Isopentadecanoyllipoteichoic acid (n=24), linked, unsubstituted + 24 UDP-N-acetyl-alpha-D-glucosamine(2-) <=> 24 H+ + Isopentadecanoyllipoteichoic acid (n=24), linked, N-acetyl-D-glucosamine + 24 UDP  (cytosol)
   Genes: SEEE1444_RS26970

18. isohexadecanoyl-lipoteichoic acid synthesis (n=24), linked, N-acetylglucosamine substituted (TECA5SI16), EC 2.7.8.-
   Isohexadecanoyllipoteichoic acid (n=24), linked, unsubstituted + 24 UDP-N-acetyl-alpha-D-glucosamine(2-) <=> 24 H+ + Isohexadecanoyllipoteichoic acid (n=24), linked, N-acetyl-D-glucosamine + 24 UDP  (cytosol)
   Genes: SEEE1444_RS26970

19. isoheptadecanoyl-lipoteichoic acid synthesis (n=24), linked, N-acetylglucosamine substituted (TECA5SI17), EC 2.7.8.-
   Isoheptadecanoyllipoteichoic acid (n=24), linked, unsubstituted + 24 UDP-N-acetyl-alpha-D-glucosamine(2-) <=> 24 H+ + Isoheptadecanoyllipoteichoic acid (n=24), linked, N-acetyl-D-glucosamine + 24 UDP  (cytosol)
   Genes: SEEE1444_RS26970

20. UDP-N-acetylenolpyruvoylglucosamine reductase (UAPGR), EC 1.1.1.158
   H+ + NADPH + UDP-N-acetyl-3-O-(1-carboxyvinyl)-D-glucosamine => NADP+ + UDP-N-acetylmuramate  (cytosol)
   Genes: SEEE1444_RS39720

21. UDP-N-acetylmuramoyl-L-alanine synthetase (UAMAS), EC 6.3.2.8
   L-alanine + ATP + UDP-N-acetylmuramate => ADP + H+ + phosphate + UDP-N-acetylmuramoyl-L-alanine  (cytosol)
   Genes: SEEE1444_RS27440

22. UDP-N-acetylmuramoyl-L-alanyl-D-glutamate synthetase (UAMAGS), EC 6.3.2.9
   ATP + D-Glutamate + UDP-N-acetylmuramoyl-L-alanine => ADP + H+ + phosphate + UDP-N-acetylmuramoyl-L-alanyl-D-glutamate  (cytosol)
   Genes: SEEE1444_RS27425

23. UDP-N-acetylmuramoyl-L-alanyl-D-glutamyl-meso-2,6-diaminopimelate synthetase (UAAGDS), EC 6.3.2.13
   meso-2,6-Diaminoheptanedioate + ATP + UDP-N-acetylmuramoyl-L-alanyl-D-glutamate => ADP + H+ + phosphate + UDP-N-acetylmuramoyl-L-alanyl-D-gamma-glutamyl-meso-2,6-diaminopimelate  (cytosol)
   Genes: SEEE1444_RS27410

24. UDP-N-acetylmuramoyl-L-alanyl-D-glutamyl-meso-2,6-diaminopimeloyl-D-alanyl-D-alanine synthetase (UGMDDS), EC 6.3.2.15
   D-Alanyl-D-alanine + ATP + UDP-N-acetylmuramoyl-L-alanyl-D-gamma-glutamyl-meso-2,6-diaminopimelate => ADP + H+ + phosphate + UDP-N-acetylmuramoyl-L-alanyl-D-glutamyl-meso-2,6-diaminopimeloyl-D-alanyl-D-alanine  (cytosol)

25. phospho-N-acetylmuramoyl-pentapeptide-transferase (meso-2,6-diaminopimelate) (PAPPT3), EC 2.7.8.13
   Undecaprenyl phosphate + UDP-N-acetylmuramoyl-L-alanyl-D-glutamyl-meso-2,6-diaminopimeloyl-D-alanyl-D-alanine => Undecaprenyl-diphospho-N-acetylmuramoyl-L-alanyl-D-glutamyl-meso-2,6-diaminopimeloyl-D-alanyl-D-alanine + UMP  (cytosol)
   Genes: SEEE1444_RS27420

26. UDP-N-acetylglucosamine-N-acetylmuramyl-(pentapeptide)pyrophosphoryl-undecaprenol N-acetylglucosamine transferase (UAGPT3), EC 2.4.1.227
   UDP-N-acetyl-alpha-D-glucosamine(2-) + Undecaprenyl-diphospho-N-acetylmuramoyl-L-alanyl-D-glutamyl-meso-2,6-diaminopimeloyl-D-alanyl-D-alanine => H+ + Undecaprenyl-diphospho-N-acetylmuramoyl-(N-acetylglucosamine)-L-ala-D-glu-meso-2,6-diaminopimeloyl-D-ala-D-ala + UDP  (cytosol)
   Genes: SEEE1444_RS27435

27. glutamine synthetase (uaagmda) (GLNSP3), EC 6.3.1.2
   ATP + Ammonium + Undecaprenyl-diphospho-N-acetylmuramoyl-(N-acetylglucosamine)-L-ala-D-glu-meso-2,6-diaminopimeloyl-D-ala-D-ala => ADP + H+ + phosphate + Undecaprenyl-diphospho-N-acetylmuramoyl-(N-acetylglucosamine)-L-alanyl-D-glutaminyl-meso-2,6-diaminopimeloyl-D-alanyl-D-alanine  (cytosol)
   Genes: SEEE1444_RS26000

28. Peptidoglycan subunit synthesis (PEPGLY)
   Peptidoglycan polymer (n-1 subunits) + H+ + Undecaprenyl-diphospho-N-acetylmuramoyl-(N-acetylglucosamine)-L-ala-D-glu-meso-2,6-diaminopimeloyl-D-ala-D-ala => Peptidoglycan polymer (n subunits) + CO2 + Undecaprenyl diphosphate  (cytosol)
   Genes: SEEE1444_RS27760 or SEEE1444_RS39455

29. undecaprenyl-diphosphatase (UDCPDP), EC 3.6.1.27
   H2O + Undecaprenyl diphosphate => H+ + phosphate + Undecaprenyl phosphate  (cytosol)
   Genes: SEEE1444_RS45660

30. UDP-N-acetylglucosamine:undecaprenylphosphate N-acetylglucosamine -1-phosphate transferase (ACGAMT), EC 2.7.8.33
   UDP-N-acetyl-alpha-D-glucosamine(2-) + Undecaprenyl phosphate => UMP + Undecaprenyl diphospho N-acetyl-glucosamine  (cytosol)
   Genes: SEEE1444_RS26970

31. phospho-N-acetylmuramoyl-pentapeptide-transferase (gamma-glutamate) (PAPPT2), EC 2.7.8.13
   UDP-N-acetylmuramoyl-L-alanyl-gamma-D-glutamyl-L-lysyl-D-alanyl-D-alanine + Undecaprenyl phosphate => Undecaprenyl-diphospho-N-acetylmuramoyl-L-alanyl-gamma-D-glutamyl-L-lysyl-D-alanyl-D-alanine + UMP  (cytosol)
   Genes: SEEE1444_RS27420

32. UDP-N-acetylglucosamine-N-acetylmuramyl-(pentapeptide)pyrophosphoryl-undecaprenol N-acetylglucosamine transferase (UAGPT2), EC 2.4.1.227
   Undecaprenyl-diphospho-N-acetylmuramoyl-L-alanyl-gamma-D-glutamyl-L-lysyl-D-alanyl-D-alanine + UDP-N-acetyl-alpha-D-glucosamine(2-) => H+ + Undecaprenyl-diphospho-N-acetylmuramoyl-(N-acetylglucosamine)-L-alanyl-gamma-D-glutamyl-L-lysyl-D-alanyl-D-alanine + UDP  (cytosol)
   Genes: SEEE1444_RS27435

33. glutamine synthetase (uaaGgla) (GLNSP2), EC 6.3.1.2
   ATP + Ammonium + Undecaprenyl-diphospho-N-acetylmuramoyl-(N-acetylglucosamine)-L-alanyl-gamma-D-glutamyl-L-lysyl-D-alanyl-D-alanine => ADP + H+ + phosphate + Undecaprenyl-diphospho-N-acetylmuramoyl-(N-acetylglucosamine)-L-alanyl-D-isoglutaminyl-L-lysyl-D-alanyl-D-alanine  (cytosol)
   Genes: SEEE1444_RS26000

34. Undecaprenyl diphosphate synthase (UDCPDPS), EC 2.5.1.31
   Farnesyl diphosphate + 8 Isopentenyl diphosphate => 8 Diphosphate + Undecaprenyl diphosphate  (cytosol)
   Genes: SEEE1444_RS27925

35. URFGTT, EC 2.1.1.-
   2-Octaprenyl-6-methoxy-1,4-benzoquinone + S-Adenosyl-L-methionine => 2-Octaprenyl-3-methyl-6-methoxy-1,4-benzoquinone + S-Adenosyl-L-homocysteine + H+  (cytosol)
   Genes: 886716.3.546_13.peg